Metabolic pathways - Brucella melitensis M28 (part 1 of 6)
KEGG pathway bmz01100
Organism: Brucella melitensis M28 (Prokaryotes > Bacteria > Alphaproteobacteria > Brucella)
Projected from a reference pathway through KEGG orthologs, so not all of it need apply to this organism.
Only part of this genome's gene assignments is listed here.
Class: Pathway map

Citrate cycle (TCA cycle, Krebs cycle) (module M00009, complete in this genome)
Step 1: Acetyl-CoA + Oxaloacetate <=> Citrate. Citrate + CoA <=> Acetyl-CoA + H2O + Oxaloacetate (R00351, EC 2.3.3.1). Catalysed by citrate synthase: gltA (BM28_A1156).
Step 2: Citrate <=> Isocitrate. Citrate <=> cis-Aconitate + H2O (R01325, EC 4.2.1.3). Catalysed by aconitate hydratase: acnA (BM28_A0096). Then: Isocitrate <=> cis-Aconitate + H2O (R01900, EC 4.2.1.3). Catalysed by aconitate hydratase: acnA. Alternatively: Citrate <=> Isocitrate (R01324, EC 4.2.1.3). Catalysed by aconitate hydratase: acnA.
Step 3: Isocitrate <=> 2-Oxoglutarate. Isocitrate + NADP+ <=> Oxalosuccinate + NADPH + H+ (R01899, EC 1.1.1.42). Catalysed by isocitrate dehydrogenase: BM28_A1206. Then: Oxalosuccinate <=> 2-Oxoglutarate + CO2 (R00268, EC 1.1.1.42). Catalysed by isocitrate dehydrogenase: BM28_A1206. Alternatively: Isocitrate + NADP+ <=> 2-Oxoglutarate + CO2 + NADPH + H+ (R00267, EC 1.1.1.42). Catalysed by isocitrate dehydrogenase: BM28_A1206.
Step 4: 2-Oxoglutarate + Enzyme N6-(lipoyl)lysine => [Dihydrolipoyllysine-residue succinyltransferase] S-succinyldihydrolipoyllysine. 2-Oxoglutarate + Thiamin diphosphate <=> 3-Carboxy-1-hydroxypropyl-ThPP + CO2 (R00621, EC 1.2.4.2). Catalysed by 2-oxoglutarate dehydrogenase E1 component: sucA (BM28_A1914). Then: 3-Carboxy-1-hydroxypropyl-ThPP + Enzyme N6-(lipoyl)lysine <=> [Dihydrolipoyllysine-residue succinyltransferase] S-succinyldihydrolipoyllysine + Thiamin diphosphate (R03316, EC 1.2.4.2). Catalysed by 2-oxoglutarate dehydrogenase E1 component: sucA. Alternatively: 2-Oxoglutarate + Enzyme N6-(lipoyl)lysine <=> [Dihydrolipoyllysine-residue succinyltransferase] S-succinyldihydrolipoyllysine + CO2 (R01700, EC 1.2.4.2). Catalysed by 2-oxoglutarate dehydrogenase E1 component: sucA.
Step 5: [Dihydrolipoyllysine-residue succinyltransferase] S-succinyldihydrolipoyllysine => Succinyl-CoA + Enzyme N6-(dihydrolipoyl)lysine. Succinyl-CoA + Enzyme N6-(dihydrolipoyl)lysine <=> CoA + [Dihydrolipoyllysine-residue succinyltransferase] S-succinyldihydrolipoyllysine (R02570, EC 2.3.1.61). Catalysed by 2-oxoglutarate dehydrogenase E2 component (dihydrolipoamide succinyltransferase): sucB (BM28_A1913).
Step 6: Enzyme N6-(dihydrolipoyl)lysine <=> Enzyme N6-(lipoyl)lysine. Enzyme N6-(dihydrolipoyl)lysine + NAD+ <=> Enzyme N6-(lipoyl)lysine + NADH + H+ (R07618, EC 1.8.1.4). Catalysed by dihydrolipoyl dehydrogenase: lpdA (BM28_A1134), BM28_A1909, BM28_B0500.
Step 7: Succinyl-CoA <=> Succinate. ATP + Succinate + CoA <=> ADP + Orthophosphate + Succinyl-CoA (R00405, EC 6.2.1.5). Catalysed by succinyl-CoA synthetase beta subunit: sucC (BM28_A1917). Alternatively: Succinyl-CoA + Acetate <=> Acetyl-CoA + Succinate (R10343, EC 2.8.3.18). Catalysed by succinyl-CoA:acetate CoA-transferase: BM28_A1068.
Step 8: Succinate <=> Fumarate. Quinone + Succinate <=> Hydroquinone + Fumarate (R02164, EC 1.3.5.1). Catalysed by succinate dehydrogenase flavoprotein subunit: sdhA (BM28_A1892); succinate dehydrogenase iron-sulfur subunit: sdhB (BM28_A1891); succinate dehydrogenase cytochrome b subunit: sdhC (BM28_A1894); succinate dehydrogenase membrane anchor subunit: sdhD (BM28_A1893).
Step 9: Fumarate <=> (S)-Malate. (S)-Malate <=> Fumarate + H2O (R01082, EC 4.2.1.2). Catalysed by fumarate hydratase, class I: fumB (BM28_A0972); fumarate hydratase, class II: fumC (BM28_B0188).
Step 10: (S)-Malate <=> Oxaloacetate. (S)-Malate + NAD+ <=> Oxaloacetate + NADH + H+ (R00342, EC 1.1.1.37). Catalysed by malate dehydrogenase: BM28_A1918.

Tetrahydrofolate biosynthesis, GTP => THF (module M00126, complete in this genome)
Step 1: GTP <=> Formamidopyrimidine nucleoside triphosphate. GTP + H2O <=> Formamidopyrimidine nucleoside triphosphate (R00428, EC 3.5.4.16). Catalysed by GTP cyclohydrolase IA: folE (BM28_A1087).
Step 2: Formamidopyrimidine nucleoside triphosphate <=> 2,5-Diaminopyrimidine nucleoside triphosphate. Formamidopyrimidine nucleoside triphosphate + H2O <=> 2,5-Diaminopyrimidine nucleoside triphosphate + Formate (R05046, EC 3.5.4.16). Catalysed by GTP cyclohydrolase IA: folE.
Step 3: 2,5-Diaminopyrimidine nucleoside triphosphate <=> 2,5-Diamino-6-(5'-triphosphoryl-3',4'-trihydroxy-2'-oxopentyl)-amino-4-oxopyrimidine (R05048, EC 3.5.4.16). Catalysed by GTP cyclohydrolase IA: folE.
Step 4: 2,5-Diamino-6-(5'-triphosphoryl-3',4'-trihydroxy-2'-oxopentyl)-amino-4-oxopyrimidine <=> 7,8-Dihydroneopterin 3'-triphosphate. 7,8-Dihydroneopterin 3'-triphosphate + H2O <=> 2,5-Diamino-6-(5'-triphosphoryl-3',4'-trihydroxy-2'-oxopentyl)-amino-4-oxopyrimidine (R04639, EC 3.5.4.16). Catalysed by GTP cyclohydrolase IA: folE.
Step 5: 7,8-Dihydroneopterin 3'-triphosphate <=> Dihydroneopterin phosphate. Reaction R04638.
Step 6: Dihydroneopterin phosphate <=> 7,8-Dihydroneopterin. Reaction R04621.
* Alternative to steps 5-6: 7,8-Dihydroneopterin 3'-triphosphate <=> 7,8-Dihydroneopterin. 7,8-Dihydroneopterin 3'-triphosphate + 3 H2O <=> 7,8-Dihydroneopterin + 3 Orthophosphate (R04620, EC 3.1.3.1). Catalysed by alkaline phosphatase: phoA (BM28_A1209).
Step 7: 7,8-Dihydroneopterin <=> 6-(Hydroxymethyl)-7,8-dihydropterin. 7,8-Dihydroneopterin <=> Glycolaldehyde + 6-(Hydroxymethyl)-7,8-dihydropterin (R03504, EC 4.1.2.25). Catalysed by 7,8-dihydroneopterin aldolase/epimerase/oxygenase: BM28_A1041.
Step 8: 6-(Hydroxymethyl)-7,8-dihydropterin <=> 6-Hydroxymethyl-7,8-dihydropterin diphosphate. ATP + 6-(Hydroxymethyl)-7,8-dihydropterin <=> AMP + 6-Hydroxymethyl-7,8-dihydropterin diphosphate (R03503, EC 2.7.6.3). Catalysed by 2-amino-4-hydroxy-6-hydroxymethyldihydropteridine diphosphokinase: folK (BM28_A1042).
Step 9: From the product of step 7: 6-(Hydroxymethyl)-7,8-dihydropterin <=> Dihydropteroate. 6-(Hydroxymethyl)-7,8-dihydropterin + 4-Aminobenzoate <=> Dihydropteroate + H2O (R03066, EC 2.5.1.15). Catalysed by dihydropteroate synthase: folP (BM28_A1040).
Step 10: From the product of step 8: 6-Hydroxymethyl-7,8-dihydropterin diphosphate <=> Dihydropteroate. 6-Hydroxymethyl-7,8-dihydropterin diphosphate + 4-Aminobenzoate <=> Diphosphate + Dihydropteroate (R03067, EC 2.5.1.15). Catalysed by dihydropteroate synthase: folP.
Step 11: Dihydropteroate <=> Dihydrofolate. ATP + Dihydropteroate + L-Glutamate <=> ADP + Orthophosphate + Dihydrofolate (R02237, EC 6.3.2.12, 6.3.2.17). Catalysed by dihydrofolate synthase / folylpolyglutamate synthase: folC (BM28_A2091).
Step 12: Dihydrofolate <=> Tetrahydrofolate. Tetrahydrofolate + NAD+ <=> Dihydrofolate + NADH + H+ (R00936, EC 1.5.1.3). Catalysed by dihydrofolate reductase: folA (BM28_A1410). Alternatively: Tetrahydrofolate + NADP+ <=> Dihydrofolate + NADPH + H+ (R00939, EC 1.5.1.3). Catalysed by dihydrofolate reductase: folA.

Pentose phosphate pathway (Pentose phosphate cycle) (module M00004, complete in this genome)
Step 1: beta-D-Glucose 6-phosphate <=> D-Glucono-1,5-lactone 6-phosphate. beta-D-Glucose 6-phosphate + NADP+ <=> D-Glucono-1,5-lactone 6-phosphate + NADPH + H+ (R02736, EC 1.1.1.363, 1.1.1.49). Catalysed by glucose-6-phosphate 1-dehydrogenase: BM28_B0743. Alternatively: beta-D-Glucose 6-phosphate + NAD+ <=> D-Glucono-1,5-lactone 6-phosphate + NADH + H+ (R10907, EC 1.1.1.363). Catalysed by glucose-6-phosphate 1-dehydrogenase: BM28_B0743.
Step 2: D-Glucono-1,5-lactone 6-phosphate <=> 6-Phospho-D-gluconate. D-Glucono-1,5-lactone 6-phosphate + H2O <=> 6-Phospho-D-gluconate (R02035, EC 3.1.1.31). Catalysed by 6-phosphogluconolactonase: BM28_B0744.
Step 3: 6-Phospho-D-gluconate <=> D-Ribulose 5-phosphate. 6-Phospho-D-gluconate + NADP+ <=> D-Ribulose 5-phosphate + CO2 + NADPH + H+ (R01528, EC 1.1.1.44). Catalysed by 6-phosphogluconate dehydrogenase: BM28_B0111. Alternatively: 6-Phospho-D-gluconate + NAD+ <=> D-Ribulose 5-phosphate + CO2 + NADH + H+ (R10221, EC 1.1.1.343). Catalysed by 6-phosphogluconate dehydrogenase: BM28_B0111.
Step 4: D-Ribulose 5-phosphate <=> D-Xylulose 5-phosphate (R01529, EC 5.1.3.1). Catalysed by ribulose-phosphate 3-epimerase: BM28_A0857.
Step 5: From the product of step 3: D-Ribulose 5-phosphate <=> D-Ribose 5-phosphate. D-Ribose 5-phosphate <=> D-Ribulose 5-phosphate (R01056, EC 5.3.1.6). Catalysed by ribose 5-phosphate isomerase A: BM28_A1019.
Step 6: D-Ribose 5-phosphate + D-Xylulose 5-phosphate <=> Sedoheptulose 7-phosphate + D-Glyceraldehyde 3-phosphate. Sedoheptulose 7-phosphate + D-Glyceraldehyde 3-phosphate <=> D-Ribose 5-phosphate + D-Xylulose 5-phosphate (R01641, EC 2.2.1.1). Catalysed by transketolase: BM28_A1728.
Step 7: Sedoheptulose 7-phosphate + D-Glyceraldehyde 3-phosphate <=> D-Erythrose 4-phosphate + D-Fructose 6-phosphate (R08575, EC 2.2.1.2). Catalysed by transaldolase: BM28_A1797.
Step 8: D-Erythrose 4-phosphate + D-Xylulose 5-phosphate <=> D-Fructose 6-phosphate + D-Glyceraldehyde 3-phosphate. D-Fructose 6-phosphate + D-Glyceraldehyde 3-phosphate <=> D-Erythrose 4-phosphate + D-Xylulose 5-phosphate (R01067, EC 2.2.1.1). Catalysed by transketolase: BM28_A1728.
Step 9: D-Fructose 6-phosphate <=> alpha-D-Glucose 6-phosphate. alpha-D-Glucose 6-phosphate <=> D-Fructose 6-phosphate (R13199, EC 5.3.1.9). Catalysed by glucose-6-phosphate isomerase: BM28_A0316.
Step 10: alpha-D-Glucose 6-phosphate <=> beta-D-Glucose 6-phosphate (R02739, EC 5.3.1.9). Catalysed by glucose-6-phosphate isomerase: BM28_A0316.

Valine/isoleucine biosynthesis, pyruvate => valine / 2-oxobutanoate => isoleucine (module M00019, complete in this genome)
Step 1: Pyruvate <=> (S)-2-Acetolactate. (S)-2-Acetolactate + CO2 <=> 2 Pyruvate (R00226, EC 2.2.1.6). Catalysed by acetolactate synthase I/II/III large subunit: ilvB (BM28_A1400), BM28_B0915; acetolactate synthase I/III small subunit: ilvN (BM28_A1399).
Step 2: (S)-2-Acetolactate <=> 3-Hydroxy-3-methyl-2-oxobutanoic acid (R05071, EC 1.1.1.86). Catalysed by ketol-acid reductoisomerase: ilvC (BM28_A1391).
Step 3: 3-Hydroxy-3-methyl-2-oxobutanoic acid => (R)-2,3-Dihydroxy-3-methylbutanoate. (R)-2,3-Dihydroxy-3-methylbutanoate + NADP+ <=> 3-Hydroxy-3-methyl-2-oxobutanoic acid + NADPH + H+ (R04440, EC 1.1.1.86). Catalysed by ketol-acid reductoisomerase: ilvC.
* Alternative to steps 2-3: (S)-2-Acetolactate => (R)-2,3-Dihydroxy-3-methylbutanoate. (R)-2,3-Dihydroxy-3-methylbutanoate + NADP+ <=> (S)-2-Acetolactate + NADPH + H+ (R04439, EC 1.1.1.86). Catalysed by ketol-acid reductoisomerase: ilvC.
Step 4: (R)-2,3-Dihydroxy-3-methylbutanoate <=> 3-Methyl-2-oxobutanoic acid. (R)-2,3-Dihydroxy-3-methylbutanoate <=> 3-Methyl-2-oxobutanoic acid + H2O (R04441, EC 4.2.1.9). Catalysed by dihydroxy-acid dehydratase: ilvD (BM28_A0103).
Step 5: 3-Methyl-2-oxobutanoic acid <=> L-Valine. L-Valine + 2-Oxoglutarate <=> 3-Methyl-2-oxobutanoic acid + L-Glutamate (R01214, EC 2.6.1.42). Catalysed by branched-chain amino acid aminotransferase: BM28_B0637.
Step 6: New starting compound: 2-Oxobutanoate <=> (S)-2-Aceto-2-hydroxybutanoate. Pyruvate + 2-Oxobutanoate <=> (S)-2-Aceto-2-hydroxybutanoate + CO2 (R08648, EC 2.2.1.6). Catalysed by acetolactate synthase I/II/III large subunit: ilvB, BM28_B0915; acetolactate synthase I/III small subunit: ilvN.
Step 7: (S)-2-Aceto-2-hydroxybutanoate <=> (R)-3-Hydroxy-3-methyl-2-oxopentanoate (R05069, EC 1.1.1.86). Catalysed by ketol-acid reductoisomerase: ilvC.
Step 8: (R)-3-Hydroxy-3-methyl-2-oxopentanoate => (R)-2,3-Dihydroxy-3-methylpentanoate. (R)-2,3-Dihydroxy-3-methylpentanoate + NADP+ <=> (R)-3-Hydroxy-3-methyl-2-oxopentanoate + NADPH + H+ (R05068, EC 1.1.1.86). Catalysed by ketol-acid reductoisomerase: ilvC.
Step 9: (R)-2,3-Dihydroxy-3-methylpentanoate <=> (S)-3-Methyl-2-oxopentanoic acid. (R)-2,3-Dihydroxy-3-methylpentanoate <=> (S)-3-Methyl-2-oxopentanoic acid + H2O (R05070, EC 4.2.1.9). Catalysed by dihydroxy-acid dehydratase: ilvD.
Step 10: (S)-3-Methyl-2-oxopentanoic acid <=> L-Isoleucine. L-Isoleucine + 2-Oxoglutarate <=> (S)-3-Methyl-2-oxopentanoic acid + L-Glutamate (R02199, EC 2.6.1.42). Catalysed by branched-chain amino acid aminotransferase: BM28_B0637.

De novo purine biosynthesis, PRPP + glutamine => IMP (module M00048, complete in this genome)
Step 1: 5-Phospho-alpha-D-ribose 1-diphosphate + L-Glutamine <=> 5-Phosphoribosylamine. 5-Phosphoribosylamine + Diphosphate + L-Glutamate <=> L-Glutamine + 5-Phospho-alpha-D-ribose 1-diphosphate + H2O (R01072, EC 2.4.2.14). Catalysed by amidophosphoribosyltransferase: BM28_A0468.
Step 2: 5-Phosphoribosylamine <=> 5'-Phosphoribosylglycinamide. ATP + 5-Phosphoribosylamine + Glycine <=> ADP + Orthophosphate + 5'-Phosphoribosylglycinamide (R04144, EC 6.3.4.13). Catalysed by phosphoribosylamine---glycine ligase: purD (BM28_A0437).
Step 3: 5'-Phosphoribosylglycinamide <=> 5'-Phosphoribosyl-N-formylglycinamide. 10-Formyltetrahydrofolate + 5'-Phosphoribosylglycinamide <=> Tetrahydrofolate + 5'-Phosphoribosyl-N-formylglycinamide (R04325, EC 2.1.2.2). Catalysed by phosphoribosylglycinamide formyltransferase 1: purN (BM28_A0720).
Step 4: 5'-Phosphoribosyl-N-formylglycinamide <=> 2-(Formamido)-N1-(5'-phosphoribosyl)acetamidine. ATP + 5'-Phosphoribosyl-N-formylglycinamide + L-Glutamine + H2O <=> ADP + Orthophosphate + 2-(Formamido)-N1-(5'-phosphoribosyl)acetamidine + L-Glutamate (R04463, EC 6.3.5.3). Catalysed by phosphoribosylformylglycinamidine synthase subunit PurS: purS (BM28_A0850); phosphoribosylformylglycinamidine synthase subunit PurQ / glutaminase: BM28_A0849; phosphoribosylformylglycinamidine synthase subunit PurL: BM28_A0846.
Step 5: 2-(Formamido)-N1-(5'-phosphoribosyl)acetamidine <=> Aminoimidazole ribotide. ATP + 2-(Formamido)-N1-(5'-phosphoribosyl)acetamidine <=> ADP + Orthophosphate + Aminoimidazole ribotide (R04208, EC 6.3.3.1). Catalysed by phosphoribosylformylglycinamidine cyclo-ligase: purM (BM28_A0721).
Step 6: Aminoimidazole ribotide <=> 5-Carboxyamino-1-(5-phospho-D-ribosyl)imidazole. ATP + Aminoimidazole ribotide + HCO3- <=> ADP + Orthophosphate + 5-Carboxyamino-1-(5-phospho-D-ribosyl)imidazole (R07404, EC 6.3.4.18). Catalysed by 5-(carboxyamino)imidazole ribonucleotide synthase: purK (BM28_A1745).
Step 7: 5-Carboxyamino-1-(5-phospho-D-ribosyl)imidazole <=> 1-(5-Phospho-D-ribosyl)-5-amino-4-imidazolecarboxylate (R07405, EC 5.4.99.18). Catalysed by 5-(carboxyamino)imidazole ribonucleotide mutase: purE (BM28_A1744).
Step 8: 1-(5-Phospho-D-ribosyl)-5-amino-4-imidazolecarboxylate <=> 1-(5'-Phosphoribosyl)-5-amino-4-(N-succinocarboxamide)-imidazole. ATP + 1-(5-Phospho-D-ribosyl)-5-amino-4-imidazolecarboxylate + L-Aspartate <=> ADP + Orthophosphate + 1-(5'-Phosphoribosyl)-5-amino-4-(N-succinocarboxamide)-imidazole (R04591, EC 6.3.2.6). Catalysed by phosphoribosylaminoimidazole-succinocarboxamide synthase: purC (BM28_A0851).
Step 9: 1-(5'-Phosphoribosyl)-5-amino-4-(N-succinocarboxamide)-imidazole <=> 1-(5'-Phosphoribosyl)-5-amino-4-imidazolecarboxamide. 1-(5'-Phosphoribosyl)-5-amino-4-(N-succinocarboxamide)-imidazole <=> Fumarate + 1-(5'-Phosphoribosyl)-5-amino-4-imidazolecarboxamide (R04559, EC 4.3.2.2). Catalysed by adenylosuccinate lyase: purB (BM28_A0856).
Step 10: 1-(5'-Phosphoribosyl)-5-amino-4-imidazolecarboxamide <=> 1-(5'-Phosphoribosyl)-5-formamido-4-imidazolecarboxamide. 10-Formyltetrahydrofolate + 1-(5'-Phosphoribosyl)-5-amino-4-imidazolecarboxamide <=> Tetrahydrofolate + 1-(5'-Phosphoribosyl)-5-formamido-4-imidazolecarboxamide (R04560, EC 2.1.2.3). Catalysed by phosphoribosylaminoimidazolecarboxamide formyltransferase / IMP cyclohydrolase: purH (BM28_A1811).
Step 11: 1-(5'-Phosphoribosyl)-5-formamido-4-imidazolecarboxamide <=> IMP. IMP + H2O <=> 1-(5'-Phosphoribosyl)-5-formamido-4-imidazolecarboxamide (R01127, EC 3.5.4.10). Catalysed by phosphoribosylaminoimidazolecarboxamide formyltransferase / IMP cyclohydrolase: purH.

Histidine biosynthesis, PRPP => histidine (module M00026, complete in this genome)
Step 1: 5-Phospho-alpha-D-ribose 1-diphosphate <=> 1-(5-Phospho-D-ribosyl)-ATP. 1-(5-Phospho-D-ribosyl)-ATP + Diphosphate <=> ATP + 5-Phospho-alpha-D-ribose 1-diphosphate (R01071, EC 2.4.2.17). Catalysed by ATP phosphoribosyltransferase: hisG (BM28_B0185); ATP phosphoribosyltransferase regulatory subunit: hisZ (BM28_B0184).
Step 2: 1-(5-Phospho-D-ribosyl)-ATP <=> Phosphoribosyl-AMP. 1-(5-Phospho-D-ribosyl)-ATP + H2O <=> Phosphoribosyl-AMP + Diphosphate (R04035, EC 3.6.1.31). Catalysed by phosphoribosyl-ATP pyrophosphohydrolase: hisE (BM28_A2073).
Step 3: Phosphoribosyl-AMP <=> 5-(5-Phospho-D-ribosylaminoformimino)-1-(5-phosphoribosyl)-imidazole-4-carboxamide. Phosphoribosyl-AMP + H2O <=> 5-(5-Phospho-D-ribosylaminoformimino)-1-(5-phosphoribosyl)-imidazole-4-carboxamide (R04037, EC 3.5.4.19). Catalysed by phosphoribosyl-AMP cyclohydrolase: hisI (BM28_A1088).
Step 4: 5-(5-Phospho-D-ribosylaminoformimino)-1-(5-phosphoribosyl)-imidazole-4-carboxamide <=> N-(5'-Phospho-D-1'-ribulosylformimino)-5-amino-1-(5''-phospho-D-ribosyl)-4-imidazolecarboxamide (R04640, EC 5.3.1.16). Catalysed by phosphoribosylformimino-5-aminoimidazole carboxamide ribotide isomerase: hisA (BM28_A2071).
Step 5: N-(5'-Phospho-D-1'-ribulosylformimino)-5-amino-1-(5''-phospho-D-ribosyl)-4-imidazolecarboxamide <=> D-erythro-1-(Imidazol-4-yl)glycerol 3-phosphate. N-(5'-Phospho-D-1'-ribulosylformimino)-5-amino-1-(5''-phospho-D-ribosyl)-4-imidazolecarboxamide + L-Glutamine <=> D-erythro-1-(Imidazol-4-yl)glycerol 3-phosphate + 1-(5'-Phosphoribosyl)-5-amino-4-imidazolecarboxamide + L-Glutamate (R04558, EC 4.3.2.10). Catalysed by imidazole glycerol-phosphate synthase subunit HisF: hisF (BM28_A2072); imidazole glycerol-phosphate synthase subunit HisH: hisH (BM28_A2070).
Step 6: D-erythro-1-(Imidazol-4-yl)glycerol 3-phosphate <=> 3-(Imidazol-4-yl)-2-oxopropyl phosphate. D-erythro-1-(Imidazol-4-yl)glycerol 3-phosphate <=> 3-(Imidazol-4-yl)-2-oxopropyl phosphate + H2O (R03457, EC 4.2.1.19). Catalysed by imidazoleglycerol-phosphate dehydratase: hisB (BM28_A2068).
Step 7: 3-(Imidazol-4-yl)-2-oxopropyl phosphate <=> L-Histidinol phosphate. L-Histidinol phosphate + 2-Oxoglutarate <=> 3-(Imidazol-4-yl)-2-oxopropyl phosphate + L-Glutamate (R03243, EC 2.6.1.9). Catalysed by histidinol-phosphate aminotransferase: hisC (BM28_A1975).
Step 8: L-Histidinol phosphate <=> L-Histidinol. Reaction R03013.
Step 9: L-Histidinol <=> L-Histidinal. L-Histidinol + NAD+ <=> L-Histidinal + NADH + H+ (R03012, EC 1.1.1.23). Catalysed by histidinol dehydrogenase: hisD (BM28_A0287).
Step 10: L-Histidinal <=> L-Histidine. L-Histidinal + H2O + NAD+ <=> L-Histidine + NADH + H+ (R01163, EC 1.1.1.23). Catalysed by histidinol dehydrogenase: hisD.

Deoxyribonucleotide biosynthesis, ADP/GDP/CDP/UDP => dATP/dGTP/dCTP/dUTP (module M00053, complete in this genome)
Step 1: ADP <=> dADP. dADP + Thioredoxin disulfide + H2O <=> Thioredoxin + ADP (R02017, EC 1.17.4.1). Catalysed by ribonucleoside-diphosphate reductase alpha chain: BM28_A1053, BM28_B0309; ribonucleoside-diphosphate reductase beta chain: nrdF (BM28_B0310).
Step 2: dADP <=> dATP. ATP + dADP <=> ADP + dATP (R01137, EC 2.7.4.6). Catalysed by nucleoside-diphosphate kinase: BM28_A0702.
Step 3: New starting compound: GDP <=> dGDP. dGDP + Thioredoxin disulfide + H2O <=> GDP + Thioredoxin (R02019, EC 1.17.4.1). Catalysed by ribonucleoside-diphosphate reductase alpha chain: BM28_A1053, BM28_B0309; ribonucleoside-diphosphate reductase beta chain: nrdF.
Step 4: dGDP <=> dGTP. ATP + dGDP <=> ADP + dGTP (R01857, EC 2.7.4.6). Catalysed by nucleoside-diphosphate kinase: BM28_A0702.
Step 5: New starting compound: CDP <=> dCDP. dCDP + Thioredoxin disulfide + H2O <=> Thioredoxin + CDP (R02024, EC 1.17.4.1). Catalysed by ribonucleoside-diphosphate reductase alpha chain: BM28_A1053, BM28_B0309; ribonucleoside-diphosphate reductase beta chain: nrdF.
Step 6: dCDP <=> dCTP. ATP + dCDP <=> ADP + dCTP (R02326, EC 2.7.4.6). Catalysed by nucleoside-diphosphate kinase: BM28_A0702.
Step 7: New starting compound: UDP <=> dUDP. dUDP + Thioredoxin disulfide + H2O <=> Thioredoxin + UDP (R02018, EC 1.17.4.1). Catalysed by ribonucleoside-diphosphate reductase alpha chain: BM28_A1053, BM28_B0309; ribonucleoside-diphosphate reductase beta chain: nrdF.
Step 8: dUDP <=> dUTP. ATP + dUDP <=> ADP + dUTP (R02331, EC 2.7.4.6). Catalysed by nucleoside-diphosphate kinase: BM28_A0702.

Gluconeogenesis, oxaloacetate => fructose-6P (module M00003, complete in this genome)
Step 1: Oxaloacetate <=> Phosphoenolpyruvate. ATP + Oxaloacetate <=> ADP + Phosphoenolpyruvate + CO2 (R00341, EC 4.1.1.49). Catalysed by phosphoenolpyruvate carboxykinase (ATP): pckA (BM28_A2076).
Step 2: Phosphoenolpyruvate <=> 2-Phospho-D-glycerate. 2-Phospho-D-glycerate <=> Phosphoenolpyruvate + H2O (R00658, EC 4.2.1.11). Catalysed by enolase 1/2/3: BM28_A1140.
Step 3: 2-Phospho-D-glycerate <=> 3-Phospho-D-glycerate (R01518, EC 5.4.2.11). Catalysed by 2,3-bisphosphoglycerate-dependent phosphoglycerate mutase: BM28_B1028.
Step 4: 3-Phospho-D-glycerate <=> 3-Phospho-D-glyceroyl phosphate. ATP + 3-Phospho-D-glycerate <=> ADP + 3-Phospho-D-glyceroyl phosphate (R01512, EC 2.7.2.3). Catalysed by phosphoglycerate kinase: BM28_A1730.
Step 5: 3-Phospho-D-glyceroyl phosphate <=> D-Glyceraldehyde 3-phosphate. D-Glyceraldehyde 3-phosphate + Orthophosphate + NAD+ <=> 3-Phospho-D-glyceroyl phosphate + NADH + H+ (R01061, EC 1.2.1.12). Catalysed by glyceraldehyde 3-phosphate dehydrogenase (phosphorylating): BM28_A1729.
Step 6: D-Glyceraldehyde 3-phosphate <=> Glycerone phosphate (R01015, EC 5.3.1.1). Catalysed by triosephosphate isomerase (TIM): tpiA (BM28_A1145).
Step 7: Glycerone phosphate + D-Glyceraldehyde 3-phosphate <=> D-Fructose 1,6-bisphosphate. D-Fructose 1,6-bisphosphate <=> Glycerone phosphate + D-Glyceraldehyde 3-phosphate (R01068, EC 4.1.2.13). Catalysed by fructose-bisphosphate aldolase, class II: BM28_B0838.
Step 8: D-Fructose 1,6-bisphosphate <=> D-Fructose 6-phosphate. D-Fructose 1,6-bisphosphate + H2O <=> D-Fructose 6-phosphate + Orthophosphate (R00762, EC 3.1.3.11). Catalysed by fructose-1,6-bisphosphatase I: BM28_B0839; fructose-1,6-bisphosphatase II / sedoheptulose-1,7-bisphosphatase: glpX (BM28_A1284).

Lysine biosynthesis, succinyl-DAP pathway, aspartate => lysine (module M00016, complete in this genome)
Step 1: L-Aspartate <=> 4-Phospho-L-aspartate. Reaction R00480.
Step 2: 4-Phospho-L-aspartate <=> L-Aspartate 4-semialdehyde. Reaction R02291.
Step 3: L-Aspartate 4-semialdehyde <=> (2S,4S)-4-Hydroxy-2,3,4,5-tetrahydrodipicolinate. L-Aspartate 4-semialdehyde + Pyruvate <=> (2S,4S)-4-Hydroxy-2,3,4,5-tetrahydrodipicolinate + H2O (R10147, EC 4.3.3.7). Catalysed by 4-hydroxy-tetrahydrodipicolinate synthase: dapA (BM28_A0657).
Step 4: (2S,4S)-4-Hydroxy-2,3,4,5-tetrahydrodipicolinate <=> 2,3,4,5-Tetrahydrodipicolinate. 2,3,4,5-Tetrahydrodipicolinate + NAD+ + H2O <=> (2S,4S)-4-Hydroxy-2,3,4,5-tetrahydrodipicolinate + NADH + H+ (R04198, EC 1.17.1.8). Catalysed by 4-hydroxy-tetrahydrodipicolinate reductase: dapB (BM28_B1027). Alternatively: 2,3,4,5-Tetrahydrodipicolinate + NADP+ + H2O <=> (2S,4S)-4-Hydroxy-2,3,4,5-tetrahydrodipicolinate + NADPH + H+ (R04199, EC 1.17.1.8). Catalysed by 4-hydroxy-tetrahydrodipicolinate reductase: dapB.
Step 5: 2,3,4,5-Tetrahydrodipicolinate <=> N-Succinyl-2-L-amino-6-oxoheptanedioate. Succinyl-CoA + 2,3,4,5-Tetrahydrodipicolinate + H2O <=> CoA + N-Succinyl-2-L-amino-6-oxoheptanedioate (R04365, EC 2.3.1.117). Catalysed by 2,3,4,5-tetrahydropyridine-2,6-dicarboxylate N-succinyltransferase: dapD (BM28_B1006).
Step 6: N-Succinyl-2-L-amino-6-oxoheptanedioate <=> N-Succinyl-LL-2,6-diaminoheptanedioate. N-Succinyl-LL-2,6-diaminoheptanedioate + 2-Oxoglutarate <=> N-Succinyl-2-L-amino-6-oxoheptanedioate + L-Glutamate (R04475, EC 2.6.1.17). Catalysed by acetylornithine/N-succinyldiaminopimelate aminotransferase: argD (BM28_A0332).
Step 7: N-Succinyl-LL-2,6-diaminoheptanedioate <=> LL-2,6-Diaminoheptanedioate. N-Succinyl-LL-2,6-diaminoheptanedioate + H2O <=> Succinate + LL-2,6-Diaminoheptanedioate (R02734, EC 3.5.1.18). Catalysed by succinyl-diaminopimelate desuccinylase: dapE (BM28_B1008).
Step 8: LL-2,6-Diaminoheptanedioate <=> meso-2,6-Diaminoheptanedioate (R02735, EC 5.1.1.7). Catalysed by diaminopimelate epimerase: dapF (BM28_A1922).
Step 9: meso-2,6-Diaminoheptanedioate <=> L-Lysine. meso-2,6-Diaminoheptanedioate <=> L-Lysine + CO2 (R00451, EC 4.1.1.20). Catalysed by diaminopimelate decarboxylase: lysA (BM28_A1971).

PreQ1 biosynthesis, GTP => 7-Aminomethyl-7-deazaguanine (module M00988, complete in this genome)
Step 1: GTP <=> Formamidopyrimidine nucleoside triphosphate. Reaction R00428 (folE), as in step 1 of module M00126.
Step 2: Formamidopyrimidine nucleoside triphosphate <=> 2,5-Diaminopyrimidine nucleoside triphosphate. Reaction R05046 (folE), as in step 2 of module M00126.
Step 3: 2,5-Diaminopyrimidine nucleoside triphosphate <=> 2,5-Diamino-6-(5'-triphosphoryl-3',4'-trihydroxy-2'-oxopentyl)-amino-4-oxopyrimidine. Reaction R05048 (folE), as in step 3 of module M00126.
Step 4: 2,5-Diamino-6-(5'-triphosphoryl-3',4'-trihydroxy-2'-oxopentyl)-amino-4-oxopyrimidine <=> 7,8-Dihydroneopterin 3'-triphosphate. Reaction R04639 (folE), as in step 4 of module M00126.
Step 5: 7,8-Dihydroneopterin 3'-triphosphate <=> 6-Carboxy-5,6,7,8-tetrahydropterin. 7,8-Dihydroneopterin 3'-triphosphate + H2O <=> 6-Carboxy-5,6,7,8-tetrahydropterin + Acetaldehyde + Triphosphate (R09959, EC 4.1.2.50). Catalysed by 6-pyruvoyltetrahydropterin/6-carboxytetrahydropterin synthase: queD (BM28_A1961).
Step 6: 6-Carboxy-5,6,7,8-tetrahydropterin <=> 7-Carboxy-7-carbaguanine. 6-Carboxy-5,6,7,8-tetrahydropterin <=> 7-Carboxy-7-carbaguanine + Ammonia (R10002, EC 4.3.99.3). Catalysed by 7-carboxy-7-deazaguanine synthase: queE (BM28_A1962).
Step 7: 7-Carboxy-7-carbaguanine <=> 7-Cyano-7-carbaguanine. 2 ATP + Ammonia + 7-Carboxy-7-carbaguanine <=> 2 AMP + 2 Diphosphate + 7-Cyano-7-carbaguanine (R09978, EC 6.3.4.20). Catalysed by 7-cyano-7-deazaguanine synthase: queC (BM28_A1960).
Step 8: 7-Cyano-7-carbaguanine <=> 7-Aminomethyl-7-carbaguanine. Reaction R07605.

Pyrimidine degradation, uracil => beta-alanine, thymine => 3-aminoisobutanoate (module M00046, complete in this genome)
Step 1: Uracil <=> 5,6-Dihydrouracil. 5,6-Dihydrouracil + NAD+ <=> Uracil + NADH + H+ (R00977, EC 1.3.1.1). Catalysed by dihydropyrimidine dehydrogenase (NAD+) subunit PreT: BM28_A0314; dihydropyrimidine dehydrogenase (NAD+) subunit PreA: BM28_A0313.
Step 2: 5,6-Dihydrouracil <=> 3-Ureidopropionate. 5,6-Dihydrouracil + H2O <=> 3-Ureidopropionate (R02269, EC 3.5.2.2). Catalysed by dihydropyrimidinase: hydA (BM28_A0308).
Step 3: 3-Ureidopropionate <=> beta-Alanine. 3-Ureidopropionate + H2O <=> beta-Alanine + CO2 + Ammonia (R00905, EC 3.5.1.6). Catalysed by beta-ureidopropionase / N-carbamoyl-L-amino-acid hydrolase: BM28_A0309.
Step 4: New starting compound: Thymine <=> (R)-5,6-Dihydrothymine. (R)-5,6-Dihydrothymine + NAD+ <=> Thymine + NADH + H+ (R11026, EC 1.3.1.1). Catalysed by dihydropyrimidine dehydrogenase (NAD+) subunit PreT: BM28_A0314; dihydropyrimidine dehydrogenase (NAD+) subunit PreA: BM28_A0313.
Step 5: (R)-5,6-Dihydrothymine <=> (R)-3-Ureidoisobutyrate. (R)-5,6-Dihydrothymine + H2O <=> (R)-3-Ureidoisobutyrate (R03055, EC 3.5.2.2). Catalysed by dihydropyrimidinase: hydA.
Step 6: (R)-3-Ureidoisobutyrate <=> (R)-3-Amino-2-methylpropanoate. (R)-3-Ureidoisobutyrate + H2O <=> (R)-3-Amino-2-methylpropanoate + CO2 + Ammonia (R04666, EC 3.5.1.6). Catalysed by beta-ureidopropionase / N-carbamoyl-L-amino-acid hydrolase: BM28_A0309.

Glyoxylate cycle (module M00012, complete in this genome)
Step 1: Acetyl-CoA + Oxaloacetate <=> Citrate. Reaction R00351 (gltA), as in step 1 of module M00009.
Step 2: Citrate <=> cis-Aconitate. Reaction R01325 (acnA), as in step 2 of module M00009.
Step 3: cis-Aconitate <=> Isocitrate. Reaction R01900 (acnA), as in step 2 of module M00009.
Step 4: Isocitrate <=> Glyoxylate. Isocitrate <=> Succinate + Glyoxylate (R00479, EC 4.1.3.1). Catalysed by isocitrate/methylisocitrate lyase: aceA (BM28_A1619).
Step 5: Acetyl-CoA + Glyoxylate <=> (S)-Malate. (S)-Malate + CoA <=> Acetyl-CoA + H2O + Glyoxylate (R00472, EC 2.3.3.9). Catalysed by malate synthase: glcB (BM28_A1649).
Step 6: (S)-Malate <=> Oxaloacetate. Reaction R00342 (BM28_A1918), as in step 10 of module M00009.

Adenine ribonucleotide degradation, AMP => Urate (module M00958, complete in this genome)
Step 1: AMP <=> IMP. Reaction R00181.
Step 2: IMP <=> Inosine. IMP + H2O <=> Inosine + Orthophosphate (R01126, EC 3.1.3.5). Catalysed by 5'/3'-nucleotidase: surE (BM28_A0893).
Step 3: From the substrate of step 1: AMP <=> Adenosine. AMP + H2O <=> Adenosine + Orthophosphate (R00183, EC 3.1.3.5). Catalysed by 5'/3'-nucleotidase: surE.
Step 4: Adenosine <=> Inosine. Adenosine + H2O <=> Inosine + Ammonia (R01560, EC 3.5.4.4). Catalysed by purine-nucleoside/S-methyl-5'-thioadenosine phosphorylase / adenosine deaminase: BM28_A1537.
Step 5: Inosine <=> Hypoxanthine. Inosine + Orthophosphate <=> Hypoxanthine + alpha-D-Ribose 1-phosphate (R01863, EC 2.4.2.1). Catalysed by purine-nucleoside/S-methyl-5'-thioadenosine phosphorylase / adenosine deaminase: BM28_A1537.
Step 6: Hypoxanthine <=> Xanthine. Hypoxanthine + NAD+ + H2O <=> Xanthine + NADH + H+ (R01768, EC 1.17.1.4). Catalysed by xanthine dehydrogenase small subunit: xdhA (BM28_A0380); xanthine dehydrogenase large subunit: xdhB (BM28_A0381).
